# 2-Oxocarboxylic acid metabolism - Mycoplasma anserisalpingitidis
KEGG pathway mans01210
Organism: Mycoplasma anserisalpingitidis (Prokaryotes > Bacteria > Mycoplasmatota > Mycoplasma)
Genes are placed on KEGG's reference pathway by orthology. The organism may not use every step.
Only part of this genome's gene assignments is listed here.
Class: Pathway map

[Reactions]
2-Oxoglutarate => Succinyl-CoA. 2-Oxoglutarate + CoA + NAD+ <=> Succinyl-CoA + CO2 + NADH + H+ (R08549, EC 1.2.1.105). Catalysed by dihydrolipoyl dehydrogenase: lpdA (FRW55_00575).
2-Oxoadipate => Glutaryl-CoA. 2-Oxoadipate + CoA + NAD+ <=> Glutaryl-CoA + CO2 + NADH + H+ (R01933, EC 1.2.1.-). Catalysed by dihydrolipoyl dehydrogenase: lpdA.
Pyruvate => Acetyl-CoA. Pyruvate + CoA + NAD+ <=> Acetyl-CoA + CO2 + NADH + H+ (R00209, EC 1.2.1.104). Catalysed by pyruvate dehydrogenase E1 component subunit alpha: pdhA (FRW55_00560); dihydrolipoyl dehydrogenase: lpdA.
3-Methyl-2-oxobutanoic acid => 2-Methylpropanoyl-CoA. 3-Methyl-2-oxobutanoic acid + CoA + NAD+ <=> 2-Methylpropanoyl-CoA + CO2 + NADH + H+ (R01210, EC 1.2.1.25). Catalysed by dihydrolipoyl dehydrogenase: lpdA.
(S)-3-Methyl-2-oxopentanoic acid => (S)-2-Methylbutanoyl-CoA. (S)-3-Methyl-2-oxopentanoic acid + CoA + NAD+ <=> (S)-2-Methylbutanoyl-CoA + CO2 + NADH + H+ (R03171, EC 1.2.1.25). Catalysed by dihydrolipoyl dehydrogenase: lpdA.
4-Methyl-2-oxopentanoate => 3-Methylbutanoyl-CoA. 4-Methyl-2-oxopentanoate + CoA + NAD+ <=> 3-Methylbutanoyl-CoA + CO2 + NADH + H+ (R01651, EC 1.2.1.25). Catalysed by dihydrolipoyl dehydrogenase: lpdA.
